# Cardiolipin Biosynthesis CL(i-13:0/i-21:0/i-13:0/i-12:0) (SMP0059973, PW060919)

Organism: Homo sapiens
Category: Disease

## Summary
Cardiolipin (CL) is an important component of the inner mitochondrial membrane where it constitutes about 20% of the total lipid composition. It is essential for the optimal function of numerous enzymes that are involved in mitochondrial energy metabolism. (Wikipedia) Cardiolipin biosynthesis occurs mainly in the mitochondria, but there also exists an alternative synthesis route for CDP-diacylglycerol that takes place in the endoplasmic reticulum. This second route may supplement this pathway. All membrane-localized enzymes are coloured dark green in the image. First, dihydroxyacetone phosphate (or glycerone phosphate) from glycolysis is used by the cytosolic enzyme glycerol-3-phosphate dehydrogenase [NAD(+)] to synthesize sn-glycerol 3-phosphate. Second, the mitochondrial outer membrane enzyme glycerol-3-phosphate acyltransferase esterifies an acyl-group to the sn-1 position of sn-glycerol 3-phosphate to form 1-acyl-sn-glycerol 3-phosphate (lysophosphatidic acid or LPA). Third, the enzyme 1-acyl-sn-glycerol-3-phosphate acyltransferase converts LPA into phosphatidic acid (PA or 1,2-diacyl-sn-glycerol 3-phosphate) by esterifying an acyl-group to the sn-2 position of the glycerol backbone. PA is then transferred to the inner mitochondrial membrane to continue cardiolipin synthesis. Fourth, magnesium-dependent phosphatidate cytidylyltransferase catalyzes the conversion of PA into CDP-diacylglycerol. Fifth, CDP-diacylglycerol--glycerol-3-phosphate 3-phosphatidyltransferase synthesizes phosphatidylglycerophosphate (PGP). Sixth, phosphatidylglycerophosphatase and protein-tyrosine phosphatase dephosphorylates PGP to form phosphatidylglycerol (PG). Last, cardiolipin synthase catalyzes the synthesis of cardiolipin by transferring a phosphatidyl group from a second CDP-diacylglycerol to PG. It requires a divalent metal cation cofactor. Newly synthesized cardiolipins undergo remodeling, a process carried out by the enzyme tafazzin. A mutated tafazzin gene disrupts this post-synthetic remodeling and causes Barth syndrome (BTHS), an X-linked human disease (PMID: 16973164). BTHS patients seem to lack acyl specificity and consequently, many potential cardiolipin species can exist (PMID: 16226238).

## Proteins
Phosphatidate cytidylyltransferase 2 (CDS2, O95674); Cardiolipin synthase (CRLS1, Q9UJA2); CDP-diacylglycerol--glycerol-3-phosphate 3-phosphatidyltransferase, mitochondrial (PGS1, Q32NB8); Glycerol-3-phosphate acyltransferase 1, mitochondrial (GPAM, Q9HCL2); Glycerol-3-phosphate dehydrogenase [NAD(+)], cytoplasmic (GPD1, P21695); Phosphatidylglycerophosphatase and protein-tyrosine phosphatase 1 (PTPMT1, Q8WUK0); 1-acyl-sn-glycerol-3-phosphate acyltransferase epsilon (AGPAT5, Q9NUQ2)

## Metabolites
CDP-DG(i-13:0/i-12:0); CDP-DG(i-13:0/i-21:0); CL(i-13:0/i-21:0/i-13:0/i-12:0); Coenzyme A; Cytidine monophosphate; Cytidine triphosphate; Dihydroxyacetone phosphate; Glycerol 3-phosphate; Hydrogen Ion; Isoheneicosanoyl-CoA; Isotridecanoyl-CoA; LPA(i-13:0/0:0); NAD; NADH; PA(i-13:0/i-21:0); PG(i-13:0/i-21:0); PGP(i-13:0/i-21:0); Phosphate; Pyrophosphate; Water

## Reactions
1. NADH + Dihydroxyacetone phosphate + Hydrogen Ion => NAD + Glycerol 3-phosphate; catalysed by Glycerol-3-phosphate dehydrogenase [NAD(+)], cytoplasmic (GPD1)
2. Isotridecanoyl-CoA + Glycerol 3-phosphate => Coenzyme A + LPA(i-13:0/0:0); catalysed by Glycerol-3-phosphate acyltransferase 1, mitochondrial (GPAM)
3. LPA(i-13:0/0:0) + Isoheneicosanoyl-CoA => Coenzyme A + PA(i-13:0/i-21:0); catalysed by 1-acyl-sn-glycerol-3-phosphate acyltransferase epsilon (AGPAT5)
4. Cytidine triphosphate + PA(i-13:0/i-21:0) => CDP-DG(i-13:0/i-21:0) + Pyrophosphate; catalysed by Phosphatidate cytidylyltransferase 2 (CDS2); EC 2.7.7.41
5. CDP-DG(i-13:0/i-21:0) + Glycerol 3-phosphate => Cytidine monophosphate + PGP(i-13:0/i-21:0); catalysed by CDP-diacylglycerol--glycerol-3-phosphate 3-phosphatidyltransferase, mitochondrial (PGS1); EC 2.7.8.5
6. PGP(i-13:0/i-21:0) + Water => PG(i-13:0/i-21:0) + Phosphate; catalysed by Phosphatidylglycerophosphatase and protein-tyrosine phosphatase 1 (PTPMT1)
7. CDP-DG(i-13:0/i-12:0) + PG(i-13:0/i-21:0) => Cytidine monophosphate + CL(i-13:0/i-21:0/i-13:0/i-12:0); catalysed by Cardiolipin synthase (CRLS1)

## Linked pathways
Glycolysis via Dihydroxyacetone phosphate

## References
PMID 16678169, PMID 21173190, PMID 22409430, PMID 18238778, PMID 16460752, PMID 24549054, PMID 7772607, PMID 14702039, PMID 17974005